AGORA2 Salmonella enterica subsp enterica serovar Senftenberg str SS209: Zeatin biosynthesis
Organism: Salmonella enterica subsp enterica serovar Senftenberg str SS209
3 reactions and 4 genes.

reaction | equation | compartment | EC | gene rule | PMID
2IPDPIPT: 2-Isopentenyl-diphosphate:ATP delta2-isopentenyltransferase | ATP + Dimethylallyl diphosphate + H+ <-> Isopentenyladenosine-5-triphosphate + Diphosphate | cytosol | - | SS209_RS26360 or WP_000764711.1 | -
ASAL: O-Acetyl-L-serine acetate-lyase (adding N6-substituted adenine) | O-Acetyl-L-serine + trans-Zeatin <-> Acetate + H+ + Lupinate | cytosol | - | WP_001109234.1 or WP_001082188.1 | -
IPDPIPT: 2-Isopentenyl-diphosphate:ADP delta2-isopentenyltransferase | ADP + Dimethylallyl diphosphate + H+ <-> Isopnetenyladenosine-5-diphosphate + Diphosphate | cytosol | - | WP_000764711.1 or SS209_RS26360 | -

Genes: SS209_RS26360, WP_000764711.1, WP_001109234.1, WP_001082188.1